One subsystem of KBase model GCF_000972245.3, a genome-scale metabolic model of Priestia filamentosa: 63 reactions and 50 genes.
The model file names no subsystems; reactions are grouped by the subsystem or pathway that their identifiers have in BiGG, VMH, KEGG or MetaCyc, so a group may be only a fragment of its pathway.

- ATP + CMP + H+ <=> ADP + CDP in the cytosol. ATP:CMP phosphotransferase (EC 2.7.4.14, 2.7.4.25), encoded by BEH_RS18915.
- CDP + trdrd => H2O + dCDP + trdox in the cytosol. 2'-Deoxycytidine diphosphate:oxidized-thioredoxin 2'-oxidoreductase (EC 1.17.4.1), encoded by BEH_RS06915 or (BEH_RS07960 and BEH_RS07965 and BEH_RS07970) or BEH_RS06910.
- ATP + dCDP <=> ADP + dCTP in the cytosol. ATP:dCDP phosphotransferase (EC 2.7.4.6), encoded by BEH_RS18835.
- dCTP + Cytidine <=> CMP + H+ + dCDP in the cytosol. dCTP:cytidine 5'-phosphotransferase (EC 2.7.1.48), encoded by BEH_RS20260.
- ATP + H+ + dCMP <=> ADP + dCDP in the cytosol. ATP:dCMP phosphotransferase (EC 2.7.4.14, 2.7.4.25), encoded by BEH_RS18915.
- Uridine + dCTP <=> H+ + UMP + dCDP in the cytosol. dCTP:uridine 5'-phosphotransferase (EC 2.7.1.48), encoded by BEH_RS20260.
- dATP + Uridine <=> H+ + UMP + dADP in the cytosol. dATP:uridine 5'-phosphotransferase (EC 2.7.1.48), encoded by BEH_RS20260.
- Uridine + TTP <=> H+ + UMP + dTDP in the cytosol. dTTP:uridine 5'-phosphotransferase (EC 2.7.1.48), encoded by BEH_RS20260.
- H2O + UMP => Phosphate + Uridine in the cytosol. Uridine 5'-monophosphate phosphohydrolase (EC 3.1.3.5), encoded by BEH_RS01845 and BEH_RS04955.
- UTP + Uridine <=> UDP + H+ + UMP in the cytosol. UTP:uridine 5'-phosphotransferase (EC 2.7.1.48), encoded by BEH_RS20260.
- dGTP + Uridine <=> H+ + UMP + dGDP in the cytosol. dGTP:uridine 5'-phosphotransferase (EC 2.7.1.48), encoded by BEH_RS20260.
- GTP + Uridine <=> GDP + H+ + UMP in the cytosol. GTP:uridine 5'-phosphotransferase (EC 2.7.1.48), encoded by BEH_RS20260.
- ATP + Uridine <=> ADP + H+ + UMP in the cytosol. ATP:uridine 5'-phosphotransferase (EC 2.7.1.48), encoded by BEH_RS20260.
- Uridine + dUTP <=> H+ + UMP + dUDP in the cytosol. dUTP:uridine 5'-phosphotransferase (EC 2.7.1.48), encoded by BEH_RS20260.
- ITP + Uridine <=> H+ + IDP + UMP in the cytosol. ITP:uridine 5'-phosphotransferase (EC 2.7.1.48), encoded by BEH_RS20260.
- ITP + Cytidine <=> CMP + H+ + IDP in the cytosol. ITP:cytidine 5'-phosphotransferase (EC 2.7.1.48), encoded by BEH_RS18915.
- ATP + H+ + UMP => ADP + UDP in the cytosol. ATP:UMP phosphotransferase (EC 2.7.4.14, 2.7.4.22, 2.7.4.4), no gene assigned.
- dUTP + Cytidine <=> CMP + H+ + dUDP in the cytosol. dUTP:cytidine 5'-phosphotransferase (EC 2.7.1.48), encoded by BEH_RS20260.
- ATP + dUDP <=> ADP + dUTP in the cytosol. ATP:dUDP phosphotransferase (EC 2.7.4.6), encoded by BEH_RS18835.
- dGTP + Cytidine <=> CMP + H+ + dGDP in the cytosol. dGTP:cytidine 5'-phosphotransferase (EC 2.7.1.48), encoded by BEH_RS20260.
- Phosphate + Uridine <=> Uracil + Ribose 1-phosphate in the cytosol. Uridine:phosphate alpha-D-ribosyltransferase (EC 2.4.2.2, 2.4.2.3), encoded by BEH_RS19180.
- Uracil + ribose-5-phosphate => H2O + Pseudouridine 5'-phosphate in the cytosol. uracil hydro-lyase (adding D-ribose 5-phosphate;pseudouridine-5'-phosphate-forming) (EC 3.2.-.-, 4.2.1.70), encoded by (BEH_RS00860 and BEH_RS17955) or (BEH_RS21575 and BEH_RS18505 and BEH_RS03925 and BEH_RS19035).
- Uracil + PRPP => PPi + H+ + UMP in the cytosol. UMP:diphosphate phospho-alpha-D-ribosyltransferase (EC 2.4.2.9), encoded by BEH_RS18500 and BEH_RS23400.
- NADP + Hydrouracil <=> NADPH + H+ + Uracil in the cytosol. 5,6-Dihydrouracil:NADP+ oxidoreductase (EC 1.3.1.2), encoded by BEH_RS19305.
- Phosphate + Deoxyuridine <=> Uracil + deoxyribose-1-phosphate in the cytosol. deoxyuridine:orthophosphate 2-deoxy-D-ribosyltransferase (EC 2.4.2.1, 2.4.2.23, 2.4.2.3), encoded by (BEH_RS09275 and BEH_RS06290 and BEH_RS19185) or BEH_RS19180.
- Phosphate + Cytidine <=> Cytosine + Ribose 1-phosphate in the cytosol. Cytidine:orthophosphate alpha-D-ribosyltransferase (EC 2.4.2.2), encoded by BEH_RS19180.
- H2O + H+ + Cytosine => NH3 + Uracil in the cytosol. Cytosine aminohydrolase (EC 3.5.4.1), encoded by BEH_RS08880.
- TTP + Cytidine <=> CMP + H+ + dTDP in the cytosol. dTTP:cytidine 5'-phosphotransferase (EC 2.7.1.48), encoded by BEH_RS20260.
- ATP + dTDP <=> ADP + TTP in the cytosol. ATP:dTDP phosphotransferase (EC 2.7.4.6), encoded by BEH_RS18835.
- ATP + H+ + dTMP <=> ADP + dTDP in the cytosol. ATP:dTMP phosphotransferase (EC 2.7.4.12, 2.7.4.13, 2.7.4.9), encoded by BEH_RS00255.
- dATP + Cytidine <=> CMP + H+ + dADP in the cytosol. dATP:cytidine 5'-phosphotransferase (EC 2.7.1.48), encoded by BEH_RS20260.
- NADPH + H+ + trdox <=> NADP + trdrd in the cytosol. NADPH:oxidized-thioredoxin oxidoreductase (EC 1.6.4.5, 1.8.1.9), encoded by BEH_RS09240 and BEH_RS13460 and BEH_RS18945 and BEH_RS09255 and BEH_RS22740 and BEH_RS11135.
- UDP + trdrd => H2O + dUDP + trdox in the cytosol. 2'-Deoxyuridine 5'-diphosphate:oxidized-thioredoxin 2'-oxidoreductase (EC 1.17.4.1), encoded by BEH_RS06915 or (BEH_RS07960 and BEH_RS07965 and BEH_RS07970) or BEH_RS06910.
- ATP + CDP <=> ADP + CTP in the cytosol. ATP:CDP phosphotransferase (EC 2.7.4.6), encoded by BEH_RS18835.
- ATP + NH3 + UTP <=> ADP + Phosphate + CTP + 2 H+ in the cytosol. UTP:ammonia ligase(ADP-forming) (EC 6.3.4.2), encoded by BEH_RS23515.
- H2O + dCMP => Phosphate + Deoxycytidine in the cytosol. 2'-Deoxycytidine 5'-monophosphate phosphohydrolase (EC 3.1.3.-, 3.1.3.5), encoded by BEH_RS01845 and BEH_RS04955.
- H2O + H+ + Deoxycytidine => NH3 + Deoxyuridine in the cytosol. Deoxycytidine aminohydrolase (EC 3.5.4.14, 3.5.4.5), encoded by BEH_RS20010.
- ATP + Deoxyuridine <=> ADP + H+ + dUMP in the cytosol. ATP:deoxyuridine 5'-phosphotransferase (EC 2.7.1.21), encoded by BEH_RS23455.
- H2O + dUMP => Phosphate + Deoxyuridine in the cytosol. 2'-Deoxyuridine 5'-monophosphate phosphohydrolase (EC 3.1.3.5), encoded by (BEH_RS01845 and BEH_RS04955) or BEH_RS04160.
- 5-10-Methylenetetrahydrofolate + dUMP => dTMP + Dihydrofolate in the cytosol. 5,10-Methylenetetrahydrofolate:dUMP C-methyltransferase (EC 2.1.1.45), encoded by BEH_RS06125 and BEH_RS08000.
- H2O + dTMP => Phosphate + Thymidine in the cytosol. Thymidylate 5'-phosphohydrolase (EC 3.1.3.35, 3.1.3.5), encoded by BEH_RS01845 and BEH_RS04955.
- ATP + Thymidine <=> ADP + H+ + dTMP in the cytosol. ATP:thymidine 5'-phosphotransferase (EC 2.7.1.21), encoded by BEH_RS23455.
- H2O + H+ + dCMP => NH3 + dUMP in the cytosol. dCMP aminohydrolase (EC 3.5.4.12), encoded by BEH_RS20150.
- PRPP + Orotate => PPi + H+ + Orotidylic acid in the cytosol. Orotidine-5'-phosphate:diphosphate phospho-alpha-D-ribosyl-transferase (EC 2.4.2.10), encoded by BEH_RS18455.
- H+ + Orotidylic acid => CO2 + UMP in the cytosol. orotidine-5'-phosphate carboxy-lyase (UMP-forming) (EC 4.1.1.23), encoded by BEH_RS18460.
- H2O + S-Dihydroorotate <=> H+ + N-Carbamoyl-L-aspartate in the cytosol. (S)-Dihydroorotate amidohydrolase (EC 3.5.2.3), encoded by BEH_RS18485.
- H2O + 2',3'-Cyclic CMP => H+ + 3'-CMP in the cytosol. 2',3'-Cyclic CMP 3'-nucleotidohydrolase (EC 3.1.4.16), encoded by BEH_RS25490 and BEH_RS04190.
- H2O + CMP => Phosphate + Cytidine in the cytosol. Cytidine-5'-monophosphate phosphohydrolase (EC 3.1.3.5, 3.1.3.91), encoded by BEH_RS01845 and BEH_RS04955.
- GTP + Cytidine <=> GDP + CMP + H+ in the cytosol. GTP:cytidine 5'-phosphotransferase (EC 2.7.1.-, 2.7.1.48), encoded by BEH_RS20260.
- ATP + Cytidine <=> ADP + CMP + H+ in the cytosol. ATP:cytidine 5'-phosphotransferase (EC 2.7.1.-, 2.7.1.213, 2.7.1.48), encoded by BEH_RS20260.
- UTP + Cytidine <=> UDP + CMP + H+ in the cytosol. UTP:cytidine 5'-phosphotransferase (EC 2.7.1.48), encoded by BEH_RS20260.
- H2O + H+ + Cytidine => NH3 + Uridine in the cytosol. Cytidine aminohydrolase (EC 3.5.4.5), encoded by BEH_RS20010.
- H2O + 2',3'-Cyclic UMP => H+ + 3'-UMP in the cytosol. 2',3'-Cyclic UMP 3'-nucleotidohydrolase (EC 3.1.4.16), encoded by BEH_RS25490 and BEH_RS04190.
- H2O + H+ + 5-Methylcytosine => NH3 + Thymine in the cytosol. 5-Methylcytosine aminohydrolase (EC 3.5.4.1), encoded by BEH_RS08880.
- NADP + Dihydrothymine <=> NADPH + H+ + Thymine in the cytosol. 5,6-Dihydrothymine:NADP+ oxidoreductase (EC 1.3.1.2), encoded by BEH_RS19305.
- H2O + 2 ATP + L-Glutamine + H2CO3 => 2 ADP + Phosphate + L-Glutamate + 2 H+ + Carbamoylphosphate in the cytosol. hydrogen-carbonate:L-glutamine amido-ligase (ADP-forming, carbamate-phosphorylating) (EC 6.3.5.5), encoded by BEH_RS18475 and BEH_RS03730 and BEH_RS18480 and BEH_RS03735.
- L-Aspartate + Carbamoylphosphate => Phosphate + H+ + N-Carbamoyl-L-aspartate in the cytosol. Carbamoyl-phosphate:L-aspartate carbamoyltransferase (EC 2.1.3.2), encoded by BEH_RS18490.
- H2O + Hydrouracil => H+ + 3-Ureidopropanoate in the cytosol. 5,6-Dihydrouracil amidohydrolase (EC 3.5.2.2), encoded by BEH_RS19300.
- H2O + 2 H+ + 3-Ureidopropanoate => CO2 + NH3 + beta-Alanine in the cytosol. N-Carbamoyl-beta-alanine amidohydrolase (EC 3.5.1.6), encoded by BEH_RS13355.
- H2O + Dihydrothymine => H+ + 3-Ureidoisobutyrate in the cytosol. 5,6-Dihydrothymine amidohydrolase (EC 3.5.2.2), encoded by BEH_RS19300.
- H2O + 2 H+ + 3-Ureidoisobutyrate => CO2 + NH3 + 3-Aminoisobutanoate in the cytosol. 3-Ureidoisobutyrate amidohydrolase (EC 3.5.1.6), encoded by BEH_RS13355.
- ATP + UDP <=> ADP + UTP in the cytosol. ATP:UDP phosphotransferase (EC 2.7.4.6), encoded by BEH_RS18835.
- H2O + ATP + L-Glutamine + UTP => ADP + Phosphate + L-Glutamate + CTP + 2 H+ in the cytosol. UTP:L-glutamine amido-ligase (ADP-forming) (EC 6.3.4.2), encoded by BEH_RS23515.

Genes: BEH_RS18915, BEH_RS18835, BEH_RS13355, BEH_RS20260, BEH_RS01845, BEH_RS04955, BEH_RS18460, BEH_RS08880, BEH_RS20150, BEH_RS18455, BEH_RS18485, BEH_RS25490, BEH_RS04190, BEH_RS23455, BEH_RS00860, BEH_RS17955, BEH_RS21575, BEH_RS18505, BEH_RS03925, BEH_RS19035, BEH_RS18500, BEH_RS23400, BEH_RS23515, BEH_RS18490, BEH_RS18475, BEH_RS03730, BEH_RS18480, BEH_RS03735, BEH_RS19180, BEH_RS20010, BEH_RS19300, BEH_RS19305, BEH_RS06915, BEH_RS07960, BEH_RS07965, BEH_RS07970, BEH_RS06910, BEH_RS04160, BEH_RS09275, BEH_RS06290, BEH_RS19185, BEH_RS00255, BEH_RS09240, BEH_RS13460, BEH_RS18945, BEH_RS09255, BEH_RS22740, BEH_RS11135, BEH_RS06125, BEH_RS08000

Subsystem: Pyrimidine metabolism